# Metabolic pathways - Myotis daubentonii (Daubenton's bat) (part 11 of 13)
KEGG pathway mdt01100
Organism: Myotis daubentonii (Daubenton's bat) (Eukaryotes > Animals > Mammals > Chiroptera)
The steps and any description are KEGG's general ones. This genome's genes are matched to them by orthology.

Further reactions:
  Phosphatidylethanolamine <=> Phosphatidate. Phosphatidylethanolamine + H2O <=> Ethanolamine + Phosphatidate (R02051, EC 3.1.4.4). Catalysed by phospholipase D1/2: PLD2, PLD1; phospholipase D3/4: PLD3, PLD4.
  Phosphatidylethanolamine <=> Phosphatidylserine. Phosphatidylethanolamine + L-Serine <=> Phosphatidylserine + Ethanolamine (R07376, EC 2.7.8.29). Catalysed by phosphatidylserine synthase 2: PTDSS2 (132241811).
  CDP-diacylglycerol <=> Phosphatidylglycerophosphate. CDP-diacylglycerol + sn-Glycerol 3-phosphate <=> CMP + Phosphatidylglycerophosphate (R01801, EC 2.7.8.5). Catalysed by CDP-diacylglycerol---glycerol-3-phosphate 3-phosphatidyltransferase: PGS1 (132219163).
  CDP-diacylglycerol + Phosphatidylglycerol <=> Cardiolipin. Phosphatidylglycerol + CDP-diacylglycerol <=> Cardiolipin + CMP (R02030, EC 2.7.8.41). Catalysed by cardiolipin synthase (CMP-forming): 132230614, CRLS1 (132239369).
  D-Glucose 6-phosphate <=> D-Glucose. ATP + D-Glucose <=> ADP + D-Glucose 6-phosphate (R00299, EC 2.7.1.1, 2.7.1.2). Catalysed by hexokinase: HK2, HK1, HKDC1, HK3; glucokinase: GCK.
  D-Glucose 6-phosphate <=> D-Glucose. D-Glucose 6-phosphate + H2O <=> D-Glucose + Orthophosphate (R00303, EC 3.1.3.9). Catalysed by glucose-6-phosphatase: G6PC1, G6PC3, G6PC2.
  D-Glucose 6-phosphate <=> D-Fructose 6-phosphate (R00771, EC 5.3.1.9). Catalysed by glucose-6-phosphate isomerase: GPI.
  D-Glucose 6-phosphate <=> 1D-myo-Inositol 3-phosphate (R07324, EC 5.5.1.4). Catalysed by myo-inositol-1-phosphate synthase: ISYNA1 (132234793).
  D-Ornithine <=> 5-Amino-2-oxopentanoic acid. D-Ornithine + H2O + Oxygen <=> 5-Amino-2-oxopentanoic acid + Ammonia + Hydrogen peroxide (R02457, EC 1.4.3.3). Catalysed by D-amino-acid oxidase: DAO.
  Lactosylceramide <=> Glucosylceramide. Lactosylceramide + H2O <=> Glucosylceramide + D-Galactose (R03355, EC 3.2.1.23). Catalysed by beta-galactosidase: GLB1.
  Lactosylceramide <=> GA2. UDP-N-acetyl-D-galactosamine + Lactosylceramide <=> UDP + GA2 (R05938, EC 2.4.1.92). Catalysed by (N-Acetylneuraminyl)-galactosylglucosylceramide N-acetylgalactosaminyltransferase: B4GALNT1.
  GA2 <=> Asialo-GM1. UDP-D-galactose + GA2 <=> UDP + Asialo-GM1 (R05956, EC 2.4.1.62). Catalysed by ganglioside galactosyltransferase: B3GALT4.
  Asialo-GM1 <=> GM1b. CMP-N-acetylneuraminate + Asialo-GM1 <=> CMP + GM1b (R05957, EC 2.4.3.2). Catalysed by beta-galactoside alpha-2,3-sialyltransferase (sialyltransferase 4A): ST3GAL1; beta-galactoside alpha-2,3-sialyltransferase (sialyltransferase 4B): ST3GAL2.
  GM1b <=> GD1c. CMP-N-acetylneuraminate + GM1b <=> CMP + GD1c (R05958). Catalysed by alpha-N-acetyl-neuraminate alpha-2,8-sialyltransferase (sialyltransferase 8E): ST8SIA5.
  Lactosylceramide <=> Lactosylceramide sulfate. 3'-Phosphoadenylyl sulfate + Lactosylceramide <=> Adenosine 3',5'-bisphosphate + Lactosylceramide sulfate (R12960, EC 2.8.2.11). Catalysed by galactosylceramide sulfotransferase: GAL3ST1.
  Lactosylceramide sulfate <=> Gangliotriaosylceramide-II3 sulfate. UDP-N-acetyl-D-galactosamine + Lactosylceramide sulfate <=> UDP + Gangliotriaosylceramide-II3 sulfate (R12962, EC 2.4.1.92). Catalysed by (N-Acetylneuraminyl)-galactosylglucosylceramide N-acetylgalactosaminyltransferase: B4GALNT1.
  Lactosylceramide sulfate <=> Gangliotriaosylceramide-II3 sulfate. Gangliotriaosylceramide-II3 sulfate + H2O <=> Lactosylceramide sulfate + N-Acetyl-D-galactosamine (R12963, EC 3.2.1.52). Catalysed by hexosaminidase: HEXA, HEXB.
  Lactosylceramide <=> Lactosylceramide sulfate. Lactosylceramide sulfate + H2O <=> Lactosylceramide + Sulfate (R12961, EC 3.1.6.8). Catalysed by arylsulfatase A: ARSA.
  Glutathione <=> Cys-Gly. Glutathione + H2O <=> Cys-Gly + L-Glutamate (R00494, EC 3.4.19.13). Catalysed by gamma-glutamyltranspeptidase / glutathione hydrolase: GGT6 (132218186), GGT7 (132239534); gamma-glutamyltranspeptidase / glutathione hydrolase / leukotriene-C4 hydrolase: GGT5 (132221886), 132221888.
  Cys-Gly <=> Glycine + L-Cysteine. Cys-Gly + H2O <=> L-Cysteine + Glycine (R00899, EC 3.4.11.1, 3.4.11.2). Catalysed by aminopeptidase N: ANPEP (132222819); cytosol aminopeptidase: LAP3 (132221070).
  Glutathione <=> (5-L-Glutamyl)-L-amino acid. Glutathione + L-Amino acid <=> Cys-Gly + (5-L-Glutamyl)-L-amino acid (R01262, EC 2.3.2.2). Catalysed by gamma-glutamyltranspeptidase / glutathione hydrolase: GGT6, GGT7; gamma-glutamyltranspeptidase / glutathione hydrolase / leukotriene-C4 hydrolase: GGT5, 132221888.
  (5-L-Glutamyl)-L-amino acid <=> 5-Oxoproline. (5-L-Glutamyl)-L-amino acid <=> 5-Oxoproline + L-Amino acid (R03749, EC 4.3.2.9). Catalysed by gamma-glutamylcyclotransferase: GGCT.
  Glutathione <=> R-S-Glutathione. RX + Glutathione <=> Halide + R-S-Glutathione (R03522, EC 2.5.1.18). Catalysed by prostaglandin-H2 D-isomerase / glutathione transferase: HPGDS (132227082); glutathione S-transferase kappa 1: GSTK1 (132242858); glutathione S-transferase P: GSTP1 (132241327); glutathione transferase: LANCL1 (132238192).
  R-S-Glutathione <=> R-S-Cysteinylglycine. R-S-Glutathione + H2O <=> R-S-Cysteinylglycine + L-Glutamate (R03916, EC 2.3.2.2). Catalysed by gamma-glutamyltranspeptidase / glutathione hydrolase: GGT6, GGT7; gamma-glutamyltranspeptidase / glutathione hydrolase / leukotriene-C4 hydrolase: GGT5, 132221888.
  R-S-Cysteinylglycine <=> S-Substituted L-cysteine. R-S-Cysteinylglycine + H2O <=> S-Substituted L-cysteine + Glycine (R04951, EC 3.4.11.1, 3.4.11.2). Catalysed by aminopeptidase N: ANPEP; cytosol aminopeptidase: LAP3.
  S-Substituted L-cysteine <=> S-Substituted N-acetyl-L-cysteine. Acetyl-CoA + S-Substituted L-cysteine <=> CoA + S-Substituted N-acetyl-L-cysteine (R04950, EC 2.3.1.80). Catalysed by N-acetyltransferase 8: TPRKB (132213207), 132216394.
  Glutathione disulfide <=> Glutathione. 2 Glutathione + NADP+ <=> Glutathione disulfide + NADPH + H+ (R00115, EC 1.8.1.7). Catalysed by glutathione reductase (NADPH): GSR (132228667).
  Glutathione <=> 5-Oxoproline + Cys-Gly. Glutathione <=> Cys-Gly + 5-Oxoproline (R11861, EC 4.3.2.7). Catalysed by glutathione-specific gamma-glutamylcyclotransferase: CHAC1 (132213027), CHAC2 (132213376).
  Glutathione disulfide <=> Glutathione. Hydrogen peroxide + 2 Glutathione <=> Glutathione disulfide + 2 H2O (R00274, EC 1.11.1.9). Catalysed by glutathione peroxidase: GPX1 (132215860), GPX7 (132231074), GPX2 (132233225), GPX8 (132233796), GPX3 (132235860), 132236589.
  Glutathione disulfide <=> Glutathione. Insulin + 2 Glutathione <=> Reduced insulin + Glutathione disulfide (R02824, EC 1.8.4.2). Catalysed by protein-disulfide reductase (glutathione): TXNDC12 (132231086).
  Glutathione disulfide <=> Glutathione. Lipid hydroperoxide + 2 Glutathione <=> Lipid + Glutathione disulfide + 2 H2O (R03167, EC 1.11.1.12). Catalysed by phospholipid-hydroperoxide glutathione peroxidase: GPX4 (132235286).
  Glutathione disulfide <=> Glutathione. Protein dithiol + Glutathione disulfide <=> Protein disulfide + 2 Glutathione (R03915, EC 1.8.4.2). Catalysed by protein-disulfide reductase (glutathione): TXNDC12.
  Glutathione disulfide <=> Glutathione. 2 Glutathione + ROOH <=> Glutathione disulfide + H2O + ROH (R12578, EC 1.11.1.27). Catalysed by peroxiredoxin 6: PRDX6.
  Lc4Cer <=> 3'-isoLM1. CMP-N-acetylneuraminate + Lc4Cer <=> CMP + 3'-isoLM1 (R06153, EC 2.4.3.6). Catalysed by N-acetyllactosaminide alpha-2,3-sialyltransferase (sialyltransferase 6): ST3GAL3 (132231191); beta-galactoside alpha-2,3-sialyltransferase (sialyltransferase 4C): ST3GAL4 (132221772).
  Lc4Cer <=> IV2Fuc-Lc4Cer. GDP-L-fucose + Lc4Cer <=> GDP + IV2Fuc-Lc4Cer (R06156, EC 2.4.1.69). Catalysed by galactoside 2-L-fucosyltransferase 1/2: 132216319, FUT1 (132216632), FUT2 (132216650).
  IV2Fuc-Lc4Cer <=> Type IB glycolipid. UDP-D-galactose + IV2Fuc-Lc4Cer <=> UDP + Type IB glycolipid (R06168, EC 2.4.1.37). Catalysed by histo-blood group ABO system transferase: ABO (132212524), 132212536.
  (Gal)3 (Glc)1 (GlcNAc)1 (Cer)1 <=> Type IB glycolipid. GDP-L-fucose + G00038 <=> GDP + Type IB glycolipid (R06170, EC 2.4.1.69). Catalysed by galactoside 2-L-fucosyltransferase 1/2: 132216319, FUT1, FUT2.
  Paragloboside <=> nLc5Cer. UDP-N-acetyl-D-glucosamine + Paragloboside <=> UDP + nLc5Cer (R05975, EC 2.4.1.149). Catalysed by N-acetyllactosaminide beta-1,3-N-acetylglucosaminyltransferase: B3GNT2 (132213322); beta-1,3-N-acetylglucosaminyltransferase 3: B3GNT3 (132234825); beta-1,3-N-acetylglucosaminyltransferase 4: B3GNT4 (132221839).
  nLc5Cer <=> nLc6Cer. UDP-D-galactose + nLc5Cer <=> UDP + nLc6Cer (R06033, EC 2.4.1.-). Catalysed by beta-1,4-galactosyltransferase 1: B4GALT1; beta-1,4-galactosyltransferase 3: 132216235, B4GALT3; beta-1,4-galactosyltransferase 4: B4GALT4.
  nLc6Cer <=> (Gal)3 (Glc)1 (GlcNAc)3 (Cer)1. UDP-N-acetyl-D-glucosamine + nLc6Cer <=> UDP + G00077 (R06189, EC 2.4.1.150). Catalysed by N-acetyllactosaminide beta-1,6-N-acetylglucosaminyltransferase: GCNT2 (132230720), 132230722.
  IV3Gala-nLc4-Cer <=> Type II B antigen. GDP-L-fucose + IV3Gala-nLc4-Cer <=> GDP + Type II B antigen (R06027, EC 2.4.1.-). Catalysed by galactoside 2-L-fucosyltransferase 1/2: 132216319, FUT1, FUT2.
  Paragloboside <=> IV2Fuc-nLc4Cer. GDP-L-fucose + Paragloboside <=> GDP + IV2Fuc-nLc4Cer (R06024, EC 2.4.1.69). Catalysed by galactoside 2-L-fucosyltransferase 1/2: 132216319, FUT1, FUT2.
  IV2Fuc-nLc4Cer <=> Type II B antigen. UDP-D-galactose + IV2Fuc-nLc4Cer <=> UDP + Type II B antigen (R06029, EC 2.4.1.37). Catalysed by histo-blood group ABO system transferase: ABO, 132212536.
  IV2Fuc-nLc4Cer <=> III3,IV2Fuc-nLc4Cer. GDP-L-fucose + IV2Fuc-nLc4Cer <=> GDP + III3,IV2Fuc-nLc4Cer (R06095, EC 2.4.1.152, 2.4.1.-). Catalysed by 4-galactosyl-N-acetylglucosaminide 3-alpha-L-fucosyltransferase: FUT9 (132237062); galactoside alpha-1,3-fucosyltransferase 4: 132241731, FUT4 (132241746).
  Paragloboside <=> III3Fuc-nLc4Cer. GDP-L-fucose + Paragloboside <=> GDP + III3Fuc-nLc4Cer (R06025, EC 2.4.1.152, 2.4.1.-). Catalysed by 4-galactosyl-N-acetylglucosaminide 3-alpha-L-fucosyltransferase: FUT9; galactoside alpha-1,3-fucosyltransferase 4: 132241731, FUT4.
  Paragloboside <=> IV4Gala-nLc4-Cer. UDP-D-galactose + Paragloboside <=> UDP + IV4Gala-nLc4-Cer (R11375, EC 2.4.1.228). Catalysed by lactosylceramide 4-alpha-galactosyltransferase: 132223453, 132223544, A4GALT.
  Paragloboside <=> PX2. UDP-N-acetyl-D-galactosamine + Paragloboside <=> UDP + PX2 (R11378, EC 2.4.1.79). Catalysed by galactosylgalactosylglucosylceramide beta-D-acetylgalactosaminyltransferase: B3GALNT1.
  Dolichyl diphosphate <=> Dolichyl phosphate. Dolichyl diphosphate + H2O <=> Dolichyl phosphate + Orthophosphate (R01004, EC 3.6.1.43). Catalysed by dolichyldiphosphatase: DOLPP1 (132212463).
  Peptide <=> L-Proline. Peptide + H2O <=> L-Proline + Peptide (R00135, EC 3.4.11.5). Catalysed by cytosol aminopeptidase: LAP3.
  Pyridoxal <=> Pyridoxal phosphate. Pyridoxal phosphate + H2O <=> Pyridoxal + Orthophosphate (R00173, EC 3.1.3.74). Catalysed by pyridoxal phosphate phosphatase PHOSPHO2: 132228617, PHOSPHO2.
  P1,P3-Bis(5'-adenosyl) triphosphate <=> ADP. P1,P3-Bis(5'-adenosyl) triphosphate + H2O <=> ADP + AMP (R00187, EC 3.6.1.29). Catalysed by bis(5'-adenosyl)-triphosphatase: FHIT (132215118), 132228647; ectonucleotide pyrophosphatase/phosphodiesterase family member 4: ENPP4 (132237269).
  4-Hydroxy-2-oxoglutarate <=> Glyoxylate. 4-Hydroxy-2-oxoglutarate <=> Pyruvate + Glyoxylate (R00470, EC 4.1.3.16). Catalysed by 4-hydroxy-2-oxoglutarate aldolase: HOGA1.
  L-Asparagine <=> L-Aspartate. L-Asparagine + H2O <=> L-Aspartate + Ammonia (R00485, EC 3.5.1.1). Catalysed by L-asparaginase / beta-aspartyl-peptidase: 132212586, ASRGL1 (132241548).
  L-Asparagine <=> L-Aspartate. ATP + L-Aspartate + L-Glutamine + H2O <=> AMP + Diphosphate + L-Asparagine + L-Glutamate (R00578, EC 6.3.5.4). Catalysed by asparagine synthase (glutamine-hydrolysing): ASNS (132242973).
  ITP <=> IDP. ITP + H2O <=> IDP + Orthophosphate (R00719, EC 3.6.1.5). Catalysed by apyrase: ENTPD8, ENTPD1, ENTPD3.
  IDP <=> IMP. IDP + H2O <=> IMP + Orthophosphate (R00961, EC 3.6.1.5, 3.6.1.6, 3.6.1.64). Catalysed by apyrase: ENTPD8, ENTPD1, ENTPD3; ectonucleoside triphosphate diphosphohydrolase 5/6: ENTPD5, ENTPD6; soluble calcium-activated nucleotidase 1: CANT1; ectonucleoside triphosphate diphosphohydrolase 4: ENTPD4; U8 snoRNA-decapping enzyme: NUDT16 (132215569).
  ITP <=> IMP. ITP + H2O <=> IMP + Diphosphate (R00720, EC 3.6.1.66). Catalysed by XTP/dITP diphosphohydrolase: ITPA.
  ITP <=> IDP. ATP + IDP <=> ADP + ITP (R00722, EC 2.7.4.6). Catalysed by nucleoside-diphosphate kinase: NME7, NME4, NME3; adenylate/nucleoside-diphosphate kinase: AK9.
  Ethanol <=> Acetaldehyde. Ethanol + NADP+ <=> Acetaldehyde + NADPH + H+ (R00746, EC 1.1.1.2). Catalysed by alcohol dehydrogenase (NADP+): AKR1A1.
  Ethanol <=> Acetaldehyde. Ethanol + NAD+ <=> Acetaldehyde + NADH + H+ (R00754, EC 1.1.1.1). Catalysed by S-(hydroxymethyl)glutathione dehydrogenase / alcohol dehydrogenase: 132215913; alcohol dehydrogenase 1/7: 132215907; alcohol dehydrogenase 6: ADH6; alcohol dehydrogenase 4: 132215912.
  D-Sorbitol <=> D-Fructose. D-Sorbitol + NAD+ <=> D-Fructose + NADH + H+ (R00875, EC 1.1.1.14). Catalysed by L-iditol 2-dehydrogenase: 132213642, SORD.
  beta-Alanyl-L-arginine <=> beta-Alanine. ATP + L-Arginine + beta-Alanine <=> ADP + Orthophosphate + beta-Alanyl-L-arginine (R00912, EC 6.3.2.11). Catalysed by carnosine synthase: CARNS1.
  P1,P4-Bis(5'-uridyl) tetraphosphate <=> UTP. P1,P4-Bis(5'-uridyl) tetraphosphate + H2O <=> UTP + UMP (R00969, EC 3.6.1.17). Catalysed by bis(5'-nucleosidyl)-tetraphosphatase: NUDT2, 132224316.
  Dolichyl phosphate D-mannose <=> GDP-mannose + Dolichyl phosphate. GDP-mannose + Dolichyl phosphate <=> GDP + Dolichyl phosphate D-mannose (R01009, EC 2.4.1.83). Catalysed by dolichol-phosphate mannosyltransferase: DPM1 (132239240); dolichol phosphate-mannose biosynthesis regulatory protein: DPM2; dolichol-phosphate mannosyltransferase subunit 3: DPM3 (132220797).
  D-Ribose <=> D-Ribose 5-phosphate. ATP + D-Ribose <=> ADP + D-Ribose 5-phosphate (R01051, EC 2.7.1.15). Catalysed by ribokinase: RBKS (132213519).
  ADP-ribose <=> D-Ribose 5-phosphate. ADP-ribose + H2O <=> AMP + D-Ribose 5-phosphate (R01054, EC 3.6.1.13, 3.6.1.53). Catalysed by manganese-dependent ADP-ribose/CDP-alcohol diphosphatase: ADPRM (132218005); ADP-ribose diphosphatase / 8-oxo-dGDP phosphatase / ADP-D-ribose pyrophosphorylase: NUDT5 (132242547); ADP-ribose diphosphatase: NUDT9 (132216577).
  Histamine <=> L-Histidine. L-Histidine <=> Histamine + CO2 (R01167, EC 4.1.1.22). Catalysed by histidine decarboxylase: HDC (132237376).
  P1,P4-Bis(5'-guanosyl) tetraphosphate <=> GTP. P1,P4-Bis(5'-guanosyl) tetraphosphate + H2O <=> GTP + GMP (R01232, EC 3.6.1.17). Catalysed by bis(5'-nucleosidyl)-tetraphosphatase: NUDT2, 132224316.
  2-Oxosuccinamate <=> Oxaloacetate. 2-Oxosuccinamate + H2O <=> Oxaloacetate + Ammonia (R00348, EC 3.5.1.3). Catalysed by omega-amidase: NIT2.
  Acyl-[acyl-carrier protein] <=> trans-2,3-Dehydroacyl-[acyl-carrier protein]. Acyl-[acyl-carrier protein] + NADP+ <=> trans-2,3-Dehydroacyl-[acyl-carrier protein] + NADPH + H+ (R01404, EC 1.3.1.-). Catalysed by fatty acid synthase, animal type: FASN; mitochondrial enoyl-[acyl-carrier protein] reductase / trans-2-enoyl-CoA reductase: MECR.
  D-Xylose <=> D-Xylonolactone. D-Xylose + NADP+ <=> D-Xylonolactone + NADPH + H+ (R01430, EC 1.1.1.179). Catalysed by dihydrodiol dehydrogenase / D-xylose 1-dehydrogenase (NADP): DHDH (132216622).
  Cob(I)alamin <=> Cobamide coenzyme. ATP + Cob(I)alamin <=> Triphosphate + Cobamide coenzyme (R01492, EC 2.5.1.17). Catalysed by cob(I)alamin adenosyltransferase: MMAB.
  Deoxycytidine <=> dCMP. dCMP + H2O <=> Deoxycytidine + Orthophosphate (R01664, EC 3.1.3.5, 3.1.3.89). Catalysed by 5'-nucleotidase: NT5C1B, NT5C2, NT5C, NT5C1A; 5'-deoxynucleotidase: HDDC2; 5'-nucleotidase: NT5E.
  Deoxycytidine <=> dCMP. ATP + Deoxycytidine <=> ADP + dCMP (R01666, EC 2.7.1.74). Catalysed by deoxycitidine/deoxyadenosine/deoxyguanosine kinase: DCK.
  Butanoic acid <=> Butanoyl-CoA. ATP + Butanoic acid + CoA <=> AMP + Diphosphate + Butanoyl-CoA (R01176, EC 6.2.1.2). Catalysed by medium-chain acyl-CoA synthetase: 132232627, ACSM3 (132232629).
  Pyridoxal <=> 4-Pyridoxate. Pyridoxal + Oxygen + H2O <=> 4-Pyridoxate + Hydrogen peroxide (R01709, EC 1.2.3.1). Catalysed by aldehyde oxidase: 132238107.
  Pyridoxal <=> Pyridoxamine. Pyridoxamine + H2O + Oxygen <=> Pyridoxal + Ammonia + Hydrogen peroxide (R01710, EC 1.4.3.5). Catalysed by pyridoxamine 5'-phosphate oxidase: PNPO.
  Pyridoxal <=> Pyridoxine. Pyridoxine + Oxygen <=> Pyridoxal + Hydrogen peroxide (R01711, EC 1.4.3.5). Catalysed by pyridoxamine 5'-phosphate oxidase: PNPO.
  (R)-S-Lactoylglutathione <=> (R)-Lactate. (R)-S-Lactoylglutathione + H2O <=> Glutathione + (R)-Lactate (R01736, EC 3.1.2.6). Catalysed by hydroxyacylglutathione hydrolase: HAGH (132232913).
  Sedoheptulose <=> Sedoheptulose 7-phosphate. ATP + Sedoheptulose <=> ADP + Sedoheptulose 7-phosphate (R01844, EC 2.7.1.14). Catalysed by sedoheptulokinase: SHPK (132218198).
  D-Glucosamine <=> D-Glucosamine 6-phosphate. ATP + D-Glucosamine <=> ADP + D-Glucosamine 6-phosphate (R01961, EC 2.7.1.1). Catalysed by hexokinase: HK2, HK1, HKDC1, HK3.
  Histamine <=> Imidazole-4-acetaldehyde. Histamine + Oxygen + H2O <=> Imidazole-4-acetaldehyde + Ammonia + Hydrogen peroxide (R02150, EC 1.4.3.22). Catalysed by diamine oxidase: AOC1, 132242623.
  Imidazole-4-acetaldehyde <=> Imidazole-4-acetate. Imidazole-4-acetaldehyde + NAD+ + H2O <=> Imidazole-4-acetate + NADH + H+ (R04065, EC 1.2.1.3). Catalysed by aldehyde dehydrogenase (NAD+): ALDH1B1, ALDH16A1, ALDH3A2, ALDH2; aldehyde dehydrogenase family 9 member A1: ALDH9A1; aldehyde dehydrogenase family 7 member A1: ALDH7A1.
  Histamine <=> N-Methylhistamine. S-Adenosyl-L-methionine + Histamine <=> S-Adenosyl-L-homocysteine + N-Methylhistamine (R02155, EC 2.1.1.8). Catalysed by histamine N-methyltransferase: HNMT (132238671).
  N-Methylhistamine <=> Methylimidazole acetaldehyde. N-Methylhistamine + H2O + Oxygen <=> Methylimidazole acetaldehyde + Ammonia + Hydrogen peroxide (R04674, EC 1.4.3.22, 1.4.3.4). Catalysed by monoamine oxidase: MAOB, 132224370; diamine oxidase: AOC1, 132242623.
  Methylimidazole acetaldehyde <=> Methylimidazoleacetic acid. Methylimidazole acetaldehyde + NAD+ + H2O <=> Methylimidazoleacetic acid + NADH + H+ (R04996, EC 1.2.1.5). Catalysed by aldehyde dehydrogenase (NAD(P)+): ALDH3A1, ALDH3B2, ALDH3B1.
  5alpha-Pregnane-3,20-dione <=> Progesterone. 5alpha-Pregnane-3,20-dione + NADP+ <=> Progesterone + NADPH + H+ (R02208, EC 1.3.1.22). Catalysed by 3-oxo-5-alpha-steroid 4-dehydrogenase 1: 132232492, SRD5A1; 3-oxo-5-alpha-steroid 4-dehydrogenase 2: SRD5A2; 3-oxo-5-alpha-steroid 4-dehydrogenase 3 / polyprenol reductase: SRD5A3.
  Prostaglandin H2 <=> Prostaglandin G2. Prostaglandin H2 + Acceptor + H2O <=> Prostaglandin G2 + Reduced acceptor (R00073, EC 1.14.99.1). Catalysed by prostaglandin-endoperoxide synthase 1: PTGS1 (132212302); prostaglandin-endoperoxide synthase 2: PTGS2 (132221347).
  Prostaglandin G2 <=> Arachidonate. Arachidonate + 2 Oxygen <=> Prostaglandin G2 (R01590, EC 1.14.99.1). Catalysed by prostaglandin-endoperoxide synthase 1: PTGS1; prostaglandin-endoperoxide synthase 2: PTGS2.
  Arachidonate <=> Phosphatidylcholine. Phosphatidylcholine + H2O <=> 1-Acyl-sn-glycero-3-phosphocholine + Arachidonate (R01317, EC 3.1.1.4). Catalysed by secretory phospholipase A2: PLA2G12A, PLA2G12B, PLA2G1B, PLA2G3, PLA2G2F, PLA2G2D, PLA2G5, PLA2G2E, PLA2G2C, 132231588, 132231589, 132231590, 132231592, PLA2G2A, 132233109; phospholipase B1, membrane-associated: PLB1; cytosolic phospholipase A2: PLA2G4D, PLA2G4A, PLA2G4F, PLA2G4E; calcium-independent phospholipase A2: PLA2G6; HRAS-like suppressor 3: 132241510, 132241511, PLAAT3, 132241514.
  Arachidonate <=> 12(S)-HPETE. Arachidonate + Oxygen <=> 12(S)-HPETE (R01596, EC 1.13.11.31). Catalysed by arachidonate 12-lipoxygenase: 132217774, ALOX12 (132218122), 132218123, 132218124, 132218125, 132218132, 132218133, 132219275.
  12(S)-HPETE <=> Hepoxilin A3 (R07039, EC 5.4.4.7). Catalysed by hydroperoxy icosatetraenoate dehydratase/isomerase: ALOXE3 (132218040).
  12(S)-HPETE <=> Hepoxilin B3 (R07040, EC 5.4.4.7). Catalysed by hydroperoxy icosatetraenoate dehydratase/isomerase: ALOXE3.
  Arachidonate <=> 12(R)-HPETE. Arachidonate + Oxygen <=> 12(R)-HPETE (R07038, EC 1.13.11.-). Catalysed by arachidonate 12-lipoxygenase (R-type): 132218042.
  Arachidonate <=> 14,15-EET. Arachidonate + Oxygen + NADPH + H+ <=> 14,15-EET + NADP+ + H2O (R07048, EC 1.14.14.1). Catalysed by cytochrome P450 family 2 subfamily B: 132216860; cytochrome P450 family 2 subfamily C: 132214162, 132214163, 132214164, 132214227; cytochrome P450 family 2 subfamily J: CYP2J2 (132231009).
  14,15-EET <=> 14,15-DHET. 14,15-EET + H2O <=> 14,15-DHET (R07108, EC 3.3.2.10). Catalysed by soluble epoxide hydrolase / lipid-phosphate phosphatase: 132235327, 132235331.
  Arachidonate <=> 11,12-EET. Arachidonate + Oxygen + NADPH + H+ <=> 11,12-EET + NADP+ + H2O (R07050, EC 1.14.14.1). Catalysed by cytochrome P450 family 2 subfamily B: 132216860; cytochrome P450 family 2 subfamily C: 132214162, 132214163, 132214164, 132214227; cytochrome P450 family 2 subfamily J: CYP2J2; long-chain fatty acid omega-monooxygenase: 132231121, 132231123.
  11,12-EET <=> 11,12-DHET. 11,12-EET + H2O <=> 11,12-DHET (R07109, EC 3.3.2.10). Catalysed by soluble epoxide hydrolase / lipid-phosphate phosphatase: 132235327, 132235331.
  Arachidonate <=> 8,9-EET. Arachidonate + Oxygen + NADPH + H+ <=> 8,9-EET + NADP+ + H2O (R07051, EC 1.14.14.1). Catalysed by cytochrome P450 family 2 subfamily B: 132216860; cytochrome P450 family 2 subfamily C: 132214162, 132214163, 132214164, 132214227; cytochrome P450 family 2 subfamily J: CYP2J2.
  8,9-EET <=> 8,9-DHET. 8,9-EET + H2O <=> 8,9-DHET (R07110, EC 3.3.2.10). Catalysed by soluble epoxide hydrolase / lipid-phosphate phosphatase: 132235327, 132235331.
  Arachidonate <=> 5,6-EET. Arachidonate + Oxygen + NADPH + H+ <=> 5,6-EET + NADP+ + H2O (R07052, EC 1.14.14.1). Catalysed by cytochrome P450 family 2 subfamily B: 132216860; cytochrome P450 family 2 subfamily C: 132214162, 132214163, 132214164, 132214227; cytochrome P450 family 2 subfamily J: CYP2J2.
  5,6-EET <=> 5,6-DHET. 5,6-EET + H2O <=> 5,6-DHET (R07111, EC 3.3.2.10). Catalysed by soluble epoxide hydrolase / lipid-phosphate phosphatase: 132235327, 132235331.
  Prostaglandin H2 <=> Prostaglandin I2 (R02267, EC 5.3.99.4). Catalysed by prostacyclin synthase: PTGIS (132239259).
  Prostaglandin D2 <=> Prostaglandin H2. Prostaglandin H2 <=> Prostaglandin D2 (R02266, EC 5.3.99.2). Catalysed by prostaglandin-H2 D-isomerase: PTGDS (132212627); prostaglandin-H2 D-isomerase / glutathione transferase: HPGDS.
  Thromboxane A2 <=> Prostaglandin H2. Prostaglandin H2 <=> Thromboxane A2 (R02268, EC 5.3.99.5). Catalysed by thromboxane-A synthase: TBXAS1 (132242828).
  Nicotinamide-beta-riboside <=> Nicotinamide. Nicotinamide-beta-riboside + Orthophosphate <=> Nicotinamide + alpha-D-Ribose 1-phosphate (R02294, EC 2.4.2.1). Catalysed by purine-nucleoside phosphorylase: PNP.
  Nicotinamide-beta-riboside <=> Nicotinamide D-ribonucleotide. Nicotinamide D-ribonucleotide + H2O <=> Nicotinamide-beta-riboside + Orthophosphate (R02323, EC 3.1.3.5). Catalysed by 5'-nucleotidase: NT5C1B, NT5C2, NT5C, NT5C1A; 5'-nucleotidase: NT5E.
  Nicotinamide D-ribonucleotide <=> NAD+. NAD+ + H2O <=> AMP + Nicotinamide D-ribonucleotide (R00103, EC 3.6.1.22, 3.6.1.9). Catalysed by ectonucleotide pyrophosphatase/phosphodiesterase family member 1/3: ENPP3, ENPP1; NAD+ diphosphatase: NUDT13, NUDT12.
  Nicotinamide D-ribonucleotide <=> NAD+. ATP + Nicotinamide D-ribonucleotide <=> Diphosphate + NAD+ (R00137, EC 2.7.7.1, 2.7.7.18). Catalysed by nicotinamide mononucleotide adenylyltransferase: NMNAT3, NMNAT2, NMNAT1.
  Nicotinamide D-ribonucleotide <=> Nicotinamide. Nicotinamide D-ribonucleotide + Diphosphate <=> Nicotinamide + 5-Phospho-alpha-D-ribose 1-diphosphate (R01271, EC 2.4.2.12). Catalysed by nicotinamide phosphoribosyltransferase: NAMPT (132211125).
  Nicotinamide-beta-riboside <=> Nicotinamide D-ribonucleotide. ATP + Nicotinamide-beta-riboside <=> ADP + Nicotinamide D-ribonucleotide (R02324, EC 2.7.1.22). Catalysed by nicotinamide/nicotinate riboside kinase: NMRK1, NMRK2.
  Bilirubin <=> Bilirubin beta-diglucuronide. 2 UDP-glucuronate + Bilirubin <=> 2 UDP + Bilirubin beta-diglucuronide (R02389, EC 2.4.1.17). Catalysed by glucuronosyltransferase: 132218348, 132218369, 132218379, 132218386, 132218402, 132218448, 132218478, 132218507, 132218514, 132238369, 132238370, UGT1A1.
  Bilirubin <=> Biliverdin. Bilirubin + NAD+ <=> Biliverdin + NADH + H+ (R02391, EC 1.3.1.24). Catalysed by biliverdin reductase: BLVRA (132242648); biliverdin reductase / flavin reductase: BLVRB (132216881).
  Bilirubin <=> Biliverdin. Bilirubin + NADP+ <=> Biliverdin + NADPH + H+ (R02393, EC 1.3.1.24). Catalysed by biliverdin reductase: BLVRA; biliverdin reductase / flavin reductase: BLVRB.
  Cysteamine <=> Hypotaurine. Cysteamine + Oxygen <=> Hypotaurine (R02467, EC 1.13.11.19). Catalysed by cysteamine dioxygenase: ADO (132214930).
  Deoxycytidine <=> Deoxyuridine. Deoxycytidine + H2O <=> Deoxyuridine + Ammonia (R02485, EC 3.5.4.5). Catalysed by cytidine deaminase: CDA.
  Deoxyuridine <=> dUMP. ATP + Deoxyuridine <=> ADP + dUMP (R02099, EC 2.7.1.21). Catalysed by thymidine kinase: TK2, TK1.
  Deoxyuridine <=> dUMP. dUMP + H2O <=> Deoxyuridine + Orthophosphate (R02102, EC 3.1.3.5, 3.1.3.89). Catalysed by 5'-nucleotidase: NT5C1B, NT5C2, NT5C, NT5C1A; 5'-deoxynucleotidase: HDDC2; 5'-nucleotidase: NT5E.
  Deoxyuridine <=> Uracil. Deoxyuridine + Orthophosphate <=> Uracil + 2-Deoxy-D-ribose 1-phosphate (R02484, EC 2.4.2.3, 2.4.2.4, 2.4.2.1). Catalysed by uridine phosphorylase: UPP1, UPP2; thymidine phosphorylase: TYMP; purine-nucleoside phosphorylase: PNP.
  (R)-Lactaldehyde <=> Methylglyoxal. (R)-Lactaldehyde + NAD+ <=> Methylglyoxal + NADH + H+ (R02527, EC 1.1.1.79). Catalysed by glyoxylate/hydroxypyruvate reductase: GRHPR.
  (R)-S-Lactoylglutathione <=> Methylglyoxal. (R)-S-Lactoylglutathione <=> Glutathione + Methylglyoxal (R02530, EC 4.4.1.5). Catalysed by lactoylglutathione lyase: GLO1 (132237369).
  Prostaglandin F2alpha <=> Prostaglandin E2. Prostaglandin F2alpha + NADP+ <=> Prostaglandin E2 + NADPH + H+ (R02581, EC 1.1.1.184, 1.1.1.189). Catalysed by carbonyl reductase 1: 132229857, 132229858, 132229859; carbonyl reductase 3: 132229860.
  Prostaglandin E2 <=> Prostaglandin H2. Prostaglandin H2 <=> Prostaglandin E2 (R02265, EC 5.3.99.3). Catalysed by microsomal prostaglandin-E synthase 2: PTGES2 (132212427); microsomal prostaglandin-E synthase 1: PTGES (132212471); cytosolic prostaglandin-E synthase: PTGES3 (132227779), 132232621.
  N-Trimethyl-2-aminoethylphosphonate <=> CMP-N-trimethyl-2-aminoethylphosphonate. CTP + N-Trimethyl-2-aminoethylphosphonate <=> Diphosphate + CMP-N-trimethyl-2-aminoethylphosphonate (R02590, EC 2.7.7.15). Catalysed by choline-phosphate cytidylyltransferase: PCYT1B, PCYT1A.
  CMP-N-trimethyl-2-aminoethylphosphonate <=> Diacylglyceryl-N-trimethyl-2-aminoethylphosphonate. CMP-N-trimethyl-2-aminoethylphosphonate + 1,2-Diacyl-sn-glycerol <=> CMP + Diacylglyceryl-N-trimethyl-2-aminoethylphosphonate (R04922, EC 2.7.8.2). Catalysed by diacylglycerol cholinephosphotransferase: CHPT1; choline/ethanolamine phosphotransferase: CEPT1.
  beta-D-Fructose 2,6-bisphosphate <=> beta-D-Fructose 6-phosphate. beta-D-Fructose 2,6-bisphosphate + H2O <=> beta-D-Fructose 6-phosphate + Orthophosphate (R02731, EC 3.1.3.46). Catalysed by 6-phosphofructo-2-kinase / fructose-2,6-biphosphatase 3: PFKFB3 (132215437); fructose-2,6-bisphosphatase: TIGAR (132228043).
  beta-D-Fructose 6-phosphate <=> alpha-D-Glucose 6-phosphate. alpha-D-Glucose 6-phosphate <=> beta-D-Fructose 6-phosphate (R02740, EC 5.3.1.9). Catalysed by glucose-6-phosphate isomerase: GPI.
  2-Deoxy-D-ribose 1-phosphate <=> 2-Deoxy-D-ribose 5-phosphate (R02749, EC 5.4.2.7). Catalysed by phosphoglucomutase / phosphopentomutase: PGM2.
  2-Deoxy-D-ribose 5-phosphate <=> D-Glyceraldehyde 3-phosphate. 2-Deoxy-D-ribose 5-phosphate <=> D-Glyceraldehyde 3-phosphate + Acetaldehyde (R01066, EC 4.1.2.4). Catalysed by deoxyribose-phosphate aldolase: DERA (132227344).
  2-Deoxy-D-ribose 5-phosphate <=> Deoxyribose. 2-Deoxy-D-ribose 5-phosphate + ADP <=> Deoxyribose + ATP (R02750, EC 2.7.1.15). Catalysed by ribokinase: RBKS.
  3-Oxoacyl-[acyl-carrier protein] <=> (3R)-3-Hydroxyacyl-[acyl-carrier protein]. (3R)-3-Hydroxyacyl-[acyl-carrier protein] + NADP+ <=> 3-Oxoacyl-[acyl-carrier protein] + NADPH + H+ (R02767, EC 1.1.1.-). Catalysed by carbonyl reductase 4 / 3-oxoacyl-[acyl-carrier protein] reductase beta subunit: CBR4.
  (3R)-3-Hydroxyacyl-[acyl-carrier protein] <=> trans-2,3-Dehydroacyl-[acyl-carrier protein]. (3R)-3-Hydroxyacyl-[acyl-carrier protein] <=> trans-2,3-Dehydroacyl-[acyl-carrier protein] + H2O (R10208, EC 4.2.1.-). Catalysed by 3-hydroxyacyl-thioester dehydratase, animal type: HTD2, 132241912.
  P1,P4-Bis(5'-xanthosyl) tetraphosphate <=> XTP. P1,P4-Bis(5'-xanthosyl) tetraphosphate + H2O <=> XTP + Xanthosine 5'-phosphate (R02805, EC 3.6.1.17). Catalysed by bis(5'-nucleosidyl)-tetraphosphatase: NUDT2, 132224316.
  XTP <=> Xanthosine 5'-phosphate. XTP + H2O <=> Xanthosine 5'-phosphate + Diphosphate (R02720, EC 3.6.1.66). Catalysed by XTP/dITP diphosphohydrolase: ITPA.
  21-Deoxycortisol <=> Cortisol. 21-Deoxycortisol + [Reduced NADPH---hemoprotein reductase] + Oxygen <=> Cortisol + [Oxidized NADPH---hemoprotein reductase] + H2O (R02838, EC 1.14.14.16). Catalysed by steroid 21-monooxygenase: CYP21A2.
  5-Hydroxyindoleacetaldehyde <=> Serotonin. Serotonin + H2O + Oxygen <=> 5-Hydroxyindoleacetaldehyde + Ammonia + Hydrogen peroxide (R02908, EC 1.4.3.4). Catalysed by monoamine oxidase: MAOB, 132224370.
  Pantetheine <=> Pantetheine 4'-phosphate. ATP + Pantetheine <=> ADP + Pantetheine 4'-phosphate (R02971, EC 2.7.1.33). Catalysed by type II pantothenate kinase: PANK1, PANK3, PANK2.
